A KEGG organism pathway
Organism: Methylocaldum marinum (Prokaryotes > Bacteria > other Gammaproteobacteria > Methylocaldum) (part 2 of 2)
Derived from the reference map by orthology, which does not show that the pathway is active here.

[Reaction sequence 14]
5. New starting compound: D-Ribulose 5-phosphate => L-3,4-Dihydroxybutan-2-one 4-phosphate. D-Ribulose 5-phosphate <=> L-3,4-Dihydroxybutan-2-one 4-phosphate + Formate (R07281, EC 4.1.99.12). Catalysed by 3,4-dihydroxy 2-butanone 4-phosphate synthase / GTP cyclohydrolase II: sS8_0133.
6. 5-Amino-6-(1-D-ribitylamino)uracil + L-3,4-Dihydroxybutan-2-one 4-phosphate => 6,7-Dimethyl-8-(D-ribityl)lumazine. 5-Amino-6-(1-D-ribitylamino)uracil + L-3,4-Dihydroxybutan-2-one 4-phosphate <=> 6,7-Dimethyl-8-(D-ribityl)lumazine + 2 H2O + Orthophosphate (R04457, EC 2.5.1.78). Catalysed by 6,7-dimethyl-8-ribityllumazine synthase: sS8_0132.
7. 6,7-Dimethyl-8-(D-ribityl)lumazine => Riboflavin. 2 6,7-Dimethyl-8-(D-ribityl)lumazine <=> Riboflavin + 5-Amino-6-(1-D-ribitylamino)uracil (R00066, EC 2.5.1.9). Catalysed by riboflavin synthase: sS8_0134.
8. Riboflavin => FMN. ATP + Riboflavin <=> ADP + FMN (R00549, EC 2.7.1.26). Catalysed by riboflavin kinase / FMN adenylyltransferase: sS8_3409.
9. FMN => FAD. ATP + FMN <=> Diphosphate + FAD (R00161, EC 2.7.7.2). Catalysed by riboflavin kinase / FMN adenylyltransferase: sS8_3409.

[Reaction sequence 15 (genes listed for only part of it)]
1. Uroporphyrinogen III => Precorrin 2. Reaction R03194 (sS8_1575, sS8_5250), as in step 1 of reaction sequence 13.
2. Precorrin 2 => Precorrin 3A. S-Adenosyl-L-methionine + Precorrin 2 <=> S-Adenosyl-L-homocysteine + Precorrin 3A + H+ (R03948, EC 2.1.1.130). Catalysed by precorrin-2/cobalt-factor-2 C20-methyltransferase: sS8_1995.
3. Precorrin 3A => Precorrin 3B. Reaction R05217. No gene is listed for this step.
4. Precorrin 3B => Precorrin 4. S-Adenosyl-L-methionine + Precorrin 3B <=> S-Adenosyl-L-homocysteine + Precorrin 4 (R05180, EC 2.1.1.131). Catalysed by precorrin-3B C17-methyltransferase / cobalt-factor III methyltransferase: sS8_1991.
5. Precorrin 4 => Precorrin 5. S-Adenosyl-L-methionine + Precorrin 4 <=> S-Adenosyl-L-homocysteine + Precorrin 5 (R05181, EC 2.1.1.133). Catalysed by precorrin-4/cobalt-precorrin-4 C11-methyltransferase: sS8_2000.
6. Precorrin 5 => Precorrin 6X. Reaction R05219. No gene is listed for this step.
7. Precorrin 6X => Precorrin 6Y. Reaction R05150. No gene is listed for this step.
8. Precorrin 6Y => Precorrin 8X. 2 S-Adenosyl-L-methionine + Precorrin 6Y <=> 2 S-Adenosyl-L-homocysteine + Precorrin 8X + CO2 (R05149, EC 2.1.1.132). Catalysed by precorrin-6B C5,15-methyltransferase / cobalt-precorrin-6B C5,C15-methyltransferase: sS8_1996.
9. Precorrin 8X <=> Hydrogenobyrinate (R05177, EC 5.4.99.61). Catalysed by precorrin-8X/cobalt-precorrin-8 methylmutase: sS8_1998.
10. Hydrogenobyrinate => Hydrogenobyrinate a,c diamide. Hydrogenobyrinate + 2 L-Glutamine + 2 ATP + 2 H2O <=> Hydrogenobyrinate a,c diamide + 2 Orthophosphate + 2 L-Glutamate + 2 ADP (R05224, EC 6.3.5.9). Catalysed by cobyrinic acid a,c-diamide synthase: sS8_1634.
11. Hydrogenobyrinate a,c diamide => Cob(II)yrinate a,c diamide. Reaction R05227. No gene is listed for this step.

[Reaction sequence 16 (genes listed for only part of it)]
1. L-Glutamine => Carbamoyl phosphate. 2 ATP + L-Glutamine + HCO3- + H2O <=> 2 ADP + Orthophosphate + L-Glutamate + Carbamoyl phosphate (R00575, EC 6.3.5.5). Catalysed by carbamoyl-phosphate synthase large subunit: sS8_1675; carbamoyl-phosphate synthase small subunit: sS8_1676.
2. Carbamoyl phosphate => N-Carbamoyl-L-aspartate. Carbamoyl phosphate + L-Aspartate <=> Orthophosphate + N-Carbamoyl-L-aspartate (R01397, EC 2.1.3.2). Catalysed by aspartate carbamoyltransferase catalytic subunit: sS8_3668.
3. N-Carbamoyl-L-aspartate => (S)-Dihydroorotate. Reaction R01993. No gene is listed for this step.
4. (S)-Dihydroorotate => Orotate. (S)-Dihydroorotate + Fumarate <=> Orotate + Succinate (R01867, EC 1.3.98.1). Catalysed by dihydroorotate dehydrogenase (fumarate): sS8_1223. Alternatively: (S)-Dihydroorotate + Quinone <=> Orotate + Hydroquinone (R01868, EC 1.3.5.2). Catalysed by dihydroorotate dehydrogenase: sS8_3939.
5. Orotate + 5-Phospho-alpha-D-ribose 1-diphosphate => Orotidine 5'-phosphate. Orotidine 5'-phosphate + Diphosphate <=> Orotate + 5-Phospho-alpha-D-ribose 1-diphosphate (R01870, EC 2.4.2.10). Catalysed by orotate phosphoribosyltransferase: sS8_4190.
6. Orotidine 5'-phosphate => UMP. Orotidine 5'-phosphate <=> UMP + CO2 (R00965, EC 4.1.1.23). Catalysed by orotidine-5'-phosphate decarboxylase: sS8_2773.

[Reaction sequence 17 (genes listed for only part of it)]
1. Chorismate <=> 4-Hydroxybenzoate. 4-Hydroxybenzoate + Pyruvate <=> Chorismate (R01302, EC 4.1.3.40). Catalysed by chorismate lyase: sS8_4937; chorismate lyase / 3-hydroxybenzoate synthase: sS8_2838.
2. 4-Hydroxybenzoate + all-trans-Polyprenyl diphosphate => 4-Hydroxy-3-polyprenylbenzoate. all-trans-Polyprenyl diphosphate + 4-Hydroxybenzoate <=> 4-Hydroxy-3-polyprenylbenzoate + Diphosphate (R05000, EC 2.5.1.39). Catalysed by 4-hydroxybenzoate polyprenyltransferase: sS8_4936.
3. 4-Hydroxy-3-polyprenylbenzoate => 2-Polyprenylphenol. 2-Polyprenylphenol + CO2 <=> 4-Hydroxy-3-polyprenylbenzoate (R04985, EC 4.1.1.98). Catalysed by 4-hydroxy-3-polyprenylbenzoate decarboxylase: sS8_3658; flavin prenyltransferase: sS8_2220.
4. 2-Polyprenylphenol => 2-Polyprenyl-6-hydroxyphenol. Reaction R08768. No gene is listed for this step.
5. 2-Polyprenyl-6-hydroxyphenol => 2-Polyprenyl-6-methoxyphenol. Reaction R08769. No gene is listed for this step.
6. 2-Polyprenyl-6-methoxyphenol => 2-Methoxy-6-all-trans-polyprenyl-1,4-benzoquinol. 2-Polyprenyl-6-methoxyphenol + Oxygen <=> 2-Methoxy-6-all-trans-polyprenyl-1,4-benzoquinol + H2O (R12658, EC 1.14.13.-). Catalysed by 2-octaprenyl-6-methoxyphenol hydroxylase: sS8_3343.
7. 2-Methoxy-6-all-trans-polyprenyl-1,4-benzoquinol => 5-Methoxy-2-methyl-3-(all-trans-polyprenyl)benzene-1,4-diol. S-Adenosyl-L-methionine + 2-Methoxy-6-all-trans-polyprenyl-1,4-benzoquinol <=> S-Adenosyl-L-homocysteine + 5-Methoxy-2-methyl-3-(all-trans-polyprenyl)benzene-1,4-diol (R09737, EC 2.1.1.201). Catalysed by demethylmenaquinone methyltransferase / 2-methoxy-6-polyprenyl-1,4-benzoquinol methylase: sS8_4947.
8. 5-Methoxy-2-methyl-3-(all-trans-polyprenyl)benzene-1,4-diol => 3-Demethylubiquinol. 5-Methoxy-2-methyl-3-(all-trans-polyprenyl)benzene-1,4-diol + Reduced acceptor + Oxygen <=> 3-Demethylubiquinol + Acceptor + H2O (R12067, EC 1.14.99.60). Catalysed by 3-demethoxyubiquinol 3-hydroxylase: sS8_5621.
9. 3-Demethylubiquinol => Ubiquinol. Reaction R12657. No gene is listed for this step.

[Reaction sequence 18 (genes listed for only part of it)]
1. L-Tryptophan => L-Formylkynurenine. L-Tryptophan + Oxygen <=> L-Formylkynurenine (R00678, EC 1.13.11.11). Catalysed by tryptophan 2,3-dioxygenase: sS8_0044.
2. L-Formylkynurenine => L-Kynurenine. Reaction R01959. No gene is listed for this step.
3. L-Kynurenine => 3-Hydroxy-L-kynurenine. L-Kynurenine + Oxygen + NADPH + H+ <=> 3-Hydroxy-L-kynurenine + NADP+ + H2O (R01960, EC 1.14.13.9). Catalysed by kynurenine 3-monooxygenase: sS8_3499.
4. 3-Hydroxy-L-kynurenine => 3-Hydroxyanthranilate. 3-Hydroxy-L-kynurenine + H2O <=> 3-Hydroxyanthranilate + L-Alanine (R02668, EC 3.7.1.3). Catalysed by kynureninase: sS8_3500.
5. 3-Hydroxyanthranilate => 2-Amino-3-carboxymuconate semialdehyde. 3-Hydroxyanthranilate + Oxygen <=> 2-Amino-3-carboxymuconate semialdehyde (R02665, EC 1.13.11.6). Catalysed by 3-hydroxyanthranilate 3,4-dioxygenase: sS8_3504.
6. 2-Amino-3-carboxymuconate semialdehyde => Quinolinate. Quinolinate + H2O <=> 2-Amino-3-carboxymuconate semialdehyde (R04293). Non-enzymatic.
7. Quinolinate => Nicotinate D-ribonucleotide. Nicotinate D-ribonucleotide + Diphosphate + CO2 <=> Quinolinate + 5-Phospho-alpha-D-ribose 1-diphosphate (R03348, EC 2.4.2.19). Catalysed by nicotinate-nucleotide pyrophosphorylase (carboxylating): sS8_3351.
8. Nicotinate D-ribonucleotide => Deamino-NAD+. Reaction R03005. No gene is listed for this step.
9. Deamino-NAD+ => NAD+. ATP + Deamino-NAD+ + Ammonia <=> AMP + Diphosphate + NAD+ (R00189, EC 6.3.1.5). Catalysed by NAD+ synthase: sS8_5488.

[Reaction sequence 19 (genes listed for only part of it)]
1. Sulfur-carrier protein => Adenylyl-[sulfur-carrier protein]. Reaction R07459. No gene is listed for this step.
2. Adenylyl-[sulfur-carrier protein] => Thiocarboxy-[sulfur-carrier protein]. Reaction R07461. No gene is listed for this step.
3. New starting compound: Glycine => Iminoglycine. Glycine + Oxygen <=> Iminoglycine + Hydrogen peroxide (R07463, EC 1.4.3.19). Catalysed by glycine oxidase: sS8_0317.
4. 1-Deoxy-D-xylulose 5-phosphate + Iminoglycine + Thiocarboxy-[sulfur-carrier protein] => 2-[(2R,5Z)-2-Carboxy-4-methylthiazol-5(2H)-ylidene]ethyl phosphate. 1-Deoxy-D-xylulose 5-phosphate + Iminoglycine + Thiocarboxy-[sulfur-carrier protein] <=> 2-[(2R,5Z)-2-Carboxy-4-methylthiazol-5(2H)-ylidene]ethyl phosphate + Sulfur-carrier protein + 2 H2O (R10247, EC 2.8.1.10). Catalysed by thiazole synthase: sS8_2915.
5. 2-[(2R,5Z)-2-Carboxy-4-methylthiazol-5(2H)-ylidene]ethyl phosphate => 2-(2-Carboxy-4-methylthiazol-5-yl)ethyl phosphate. Reaction R09977. No gene is listed for this step.
6. New starting compound: Aminoimidazole ribotide => 4-Amino-2-methyl-5-(phosphooxymethyl)pyrimidine. Aminoimidazole ribotide + S-Adenosyl-L-methionine <=> 4-Amino-2-methyl-5-(phosphooxymethyl)pyrimidine + 5'-Deoxyadenosine + L-Methionine + Formate + CO (R03472, EC 4.1.99.17). Catalysed by phosphomethylpyrimidine synthase: sS8_3458.
7. 4-Amino-2-methyl-5-(phosphooxymethyl)pyrimidine => 4-Amino-5-hydroxymethyl-2-methylpyrimidine diphosphate. ATP + 4-Amino-2-methyl-5-(phosphooxymethyl)pyrimidine <=> ADP + 4-Amino-5-hydroxymethyl-2-methylpyrimidine diphosphate (R04509, EC 2.7.4.7). Catalysed by hydroxymethylpyrimidine/phosphomethylpyrimidine kinase: sS8_4445.
8. 4-Amino-5-hydroxymethyl-2-methylpyrimidine diphosphate + 2-(2-Carboxy-4-methylthiazol-5-yl)ethyl phosphate => Thiamin monophosphate. 4-Amino-5-hydroxymethyl-2-methylpyrimidine diphosphate + 2-(2-Carboxy-4-methylthiazol-5-yl)ethyl phosphate <=> Thiamin monophosphate + Diphosphate + CO2 (R10712, EC 2.5.1.3). Catalysed by thiamine-phosphate pyrophosphorylase: sS8_2764.
9. Thiamin monophosphate => Thiamin diphosphate. ATP + Thiamin monophosphate <=> ADP + Thiamin diphosphate (R00617, EC 2.7.4.16). Catalysed by thiamine-monophosphate kinase: sS8_0130.

[Reaction sequence 20 (genes listed for only part of it)]
1. L-Aspartate => Iminoaspartate. L-Aspartate + Oxygen <=> Iminoaspartate + Hydrogen peroxide (R00481, EC 1.4.3.16). Catalysed by L-aspartate oxidase: sS8_5591.
2. Iminoaspartate => Quinolinate. Quinolinate + 2 H2O + Orthophosphate <=> Iminoaspartate + Glycerone phosphate (R04292, EC 2.5.1.72). Catalysed by quinolinate synthase: sS8_4983.
3. Quinolinate => Nicotinate D-ribonucleotide. Reaction R03348 (sS8_3351), as in step 7 of reaction sequence 18.
4. Nicotinate D-ribonucleotide => Deamino-NAD+. Reaction R03005. No gene is listed for this step.
5. Deamino-NAD+ => NAD+. Reaction R00189 (sS8_5488), as in step 9 of reaction sequence 18.

[Reaction sequence 21 (genes listed for only part of it)]
1. D-Erythrose 4-phosphate <=> 4-Phospho-D-erythronate. Reaction R01825. No gene is listed for this step.
2. 4-Phospho-D-erythronate <=> 2-Oxo-3-hydroxy-4-phosphobutanoate. Reaction R04210. No gene is listed for this step.
3. 2-Oxo-3-hydroxy-4-phosphobutanoate <=> O-Phospho-4-hydroxy-L-threonine. O-Phospho-4-hydroxy-L-threonine + 2-Oxoglutarate <=> 2-Oxo-3-hydroxy-4-phosphobutanoate + L-Glutamate (R05085, EC 2.6.1.52). Catalysed by phosphoserine aminotransferase: sS8_2759.
4. O-Phospho-4-hydroxy-L-threonine => 2-Amino-3-oxo-4-phosphonooxybutyrate. O-Phospho-4-hydroxy-L-threonine + NAD+ <=> 2-Amino-3-oxo-4-phosphonooxybutyrate + NADH + H+ (R05681, EC 1.1.1.262). Catalysed by 4-hydroxythreonine-4-phosphate dehydrogenase: sS8_4005.
5. 2-Amino-3-oxo-4-phosphonooxybutyrate => 3-Amino-2-oxopropyl phosphate. 2-Amino-3-oxo-4-phosphonooxybutyrate <=> 3-Amino-2-oxopropyl phosphate + CO2 (R07406, EC 1.1.1.262). Catalysed by 4-hydroxythreonine-4-phosphate dehydrogenase: sS8_4005.
6. 3-Amino-2-oxopropyl phosphate => Pyridoxine phosphate. 3-Amino-2-oxopropyl phosphate + 1-Deoxy-D-xylulose 5-phosphate <=> Pyridoxine phosphate + Orthophosphate + 2 H2O (R05838, EC 2.6.99.2). Catalysed by pyridoxine 5-phosphate synthase: sS8_5603.
7. Pyridoxine phosphate => Pyridoxal phosphate. Reaction R00278. No gene is listed for this step.

[Reaction sequence 22 (genes listed for only part of it)]
1. GTP => (8S)-3',8-Cyclo-7,8-dihydroguanosine 5'-triphosphate. GTP + S-Adenosyl-L-methionine + Reduced acceptor <=> (8S)-3',8-Cyclo-7,8-dihydroguanosine 5'-triphosphate + 5'-Deoxyadenosine + L-Methionine + Acceptor (R09394, EC 4.1.99.22). Catalysed by GTP 3',8-cyclase: sS8_2617.
2. (8S)-3',8-Cyclo-7,8-dihydroguanosine 5'-triphosphate => Precursor Z. (8S)-3',8-Cyclo-7,8-dihydroguanosine 5'-triphosphate + H2O <=> Precursor Z + Diphosphate (R11372, EC 4.6.1.17). Catalysed by cyclic pyranopterin monophosphate synthase: sS8_3766.
3. Precursor Z => Molybdopterin. Precursor Z + 2 Thiocarboxy-[sulfur-carrier protein] <=> Molybdopterin + 2 Sulfur-carrier protein (R09395, EC 2.8.1.12). Catalysed by molybdopterin synthase catalytic subunit: sS8_3383.
4. Molybdopterin => Adenylated molybdopterin. ATP + Molybdopterin <=> Diphosphate + Adenylated molybdopterin (R09726, EC 2.7.7.75). Catalysed by molybdopterin adenylyltransferase: sS8_2614.
5. Adenylated molybdopterin => Molybdoenzyme molybdenum cofactor. Reaction R09735. No gene is listed for this step.

[Reaction sequence 23 (genes listed for only part of it)]
1. D-Glyceraldehyde 3-phosphate => (5-Formylfuran-3-yl)methyl phosphate. (5-Formylfuran-3-yl)methyl phosphate + Orthophosphate + 2 H2O <=> 2 D-Glyceraldehyde 3-phosphate (R10935, EC 4.2.3.153). Catalysed by (5-formylfuran-3-yl)methyl phosphate synthase: sS8_3940.
2. (5-Formylfuran-3-yl)methyl phosphate => [5-(Aminomethyl)furan-3-yl]methyl phosphate. Reaction R11038. No gene is listed for this step.
3. [5-(Aminomethyl)furan-3-yl]methyl phosphate => [5-(Aminomethyl)furan-3-yl]methyl diphosphate. [5-(Aminomethyl)furan-3-yl]methyl phosphate + ATP <=> [5-(Aminomethyl)furan-3-yl]methyl diphosphate + ADP (R11039, EC 2.7.4.31). Catalysed by 5-(aminomethyl)-3-furanmethanol phosphate kinase: sS8_3385.
4. New starting compound: L-Tyrosine => Tyramine. Reaction R00736. No gene is listed for this step.
5. Tyramine => gamma-Glutamyltyramine. ATP + Tyramine + L-Glutamate <=> ADP + Orthophosphate + gamma-Glutamyltyramine (R10902, EC 6.3.4.24). Catalysed by tyramine---L-glutamate ligase: sS8_3388.
6. [5-(Aminomethyl)furan-3-yl]methyl diphosphate + gamma-Glutamyltyramine => (4-{4-[2-(gamma-L-Glutamylamino)ethyl]phenoxymethyl}furan-2-yl)methanamine. [5-(Aminomethyl)furan-3-yl]methyl diphosphate + gamma-Glutamyltyramine <=> (4-{4-[2-(gamma-L-Glutamylamino)ethyl]phenoxymethyl}furan-2-yl)methanamine + Diphosphate (R11040, EC 2.5.1.131). Catalysed by (4-(4-[2-(gamma-L-glutamylamino)ethyl]phenoxymethyl)furan-2-yl)methanamine synthase: sS8_3387.

[Further reactions]
Demethylmenaquinol => Menaquinol. Demethylmenaquinol + S-Adenosyl-L-methionine <=> Menaquinol + S-Adenosyl-L-homocysteine (R09736, EC 2.1.1.163). Catalysed by demethylmenaquinone methyltransferase / 2-methoxy-6-polyprenyl-1,4-benzoquinol methylase: sS8_4947.
Coproporphyrin III => Fe-coproporphyrin III. Fe-coproporphyrin III + 2 H+ <=> Coproporphyrin III + Fe2+ (R11329, EC 4.99.1.9). Catalysed by protoporphyrin/coproporphyrin ferrochelatase: sS8_5607.
Sirohydrochlorin => Siroheme. Siroheme + 2 H+ <=> Fe2+ + Sirohydrochlorin (R02864, EC 4.99.1.4). Catalysed by uroporphyrin-III C-methyltransferase / precorrin-2 dehydrogenase / sirohydrochlorin ferrochelatase: sS8_1575.
D-Glucose 1-phosphate => UDP-glucose. UTP + D-Glucose 1-phosphate <=> Diphosphate + UDP-glucose (R00289, EC 2.7.7.9). Catalysed by UTP--glucose-1-phosphate uridylyltransferase: sS8_2740.
UDP-glucose => UDP-glucuronate. UDP-glucose + H2O + 2 NAD+ <=> UDP-glucuronate + 2 NADH + 2 H+ (R00286, EC 1.1.1.22). Catalysed by UDPglucose 6-dehydrogenase: sS8_1029.
Thiamin monophosphate => Thiamine. Thiamin monophosphate + H2O <=> Thiamine + Orthophosphate (R02135, EC 3.1.3.1). Catalysed by alkaline phosphatase: sS8_3231.
3-Aminopropanal => beta-Alanine. 3-Aminopropanal + NAD+ + H2O <=> beta-Alanine + NADH + H+ (R00904, EC 1.2.1.3). Catalysed by aldehyde dehydrogenase (NAD+): sS8_0817.
8-Amino-7-(carboxyamino)nonanoate => Dethiobiotin. 8-Amino-7-(carboxyamino)nonanoate + ATP <=> Dethiobiotin + ADP + Orthophosphate (R12934, EC 6.3.3.3). Catalysed by dethiobiotin synthetase: sS8_4598.
Chorismate => 4-Amino-4-deoxychorismate. Chorismate + L-Glutamine <=> 4-Amino-4-deoxychorismate + L-Glutamate (R01716, EC 2.6.1.85). Catalysed by para-aminobenzoate synthetase component I: sS8_3386.
4-Amino-4-deoxychorismate => 4-Aminobenzoate. 4-Amino-4-deoxychorismate <=> 4-Aminobenzoate + Pyruvate (R05553, EC 4.1.3.38). Catalysed by 4-amino-4-deoxychorismate lyase: sS8_4724.
Phylloquinone => Phylloquinol. Phylloquinone + NADH + H+ <=> Phylloquinol + NAD+ (R03816, EC 1.6.5.2). Catalysed by NAD(P)H dehydrogenase (quinone): sS8_1809.
Heme => Heme O. Heme + H2O + trans,trans-Farnesyl diphosphate <=> Heme O + Diphosphate (R07411, EC 2.5.1.141). Catalysed by heme o synthase: sS8_4553.
Heme O => Heme A. Heme O + H2O + 2 Acceptor <=> Heme A + 2 Reduced acceptor (R07412, EC 1.17.99.9). Catalysed by heme a synthase: sS8_2164.
GTP => 7,8-Dihydroneopterin 3'-triphosphate. GTP + H2O <=> 7,8-Dihydroneopterin 3'-triphosphate + Formate (R00424, EC 3.5.4.16). Catalysed by GTP cyclohydrolase IA: sS8_5606.
7,8-Dihydroneopterin 3'-triphosphate => 6-Pyruvoyltetrahydropterin. 7,8-Dihydroneopterin 3'-triphosphate <=> 6-Pyruvoyltetrahydropterin + Triphosphate (R04286, EC 4.2.3.12). Catalysed by 6-pyruvoyltetrahydropterin/6-carboxytetrahydropterin synthase: sS8_1347, sS8_3887.
4-Methyl-5-(2-phosphooxyethyl)thiazole + 4-Amino-5-hydroxymethyl-2-methylpyrimidine diphosphate => Thiamin monophosphate. 4-Amino-5-hydroxymethyl-2-methylpyrimidine diphosphate + 4-Methyl-5-(2-phosphooxyethyl)thiazole <=> Diphosphate + Thiamin monophosphate (R03223, EC 2.5.1.3). Catalysed by thiamine-phosphate pyrophosphorylase: sS8_2764.
Menaquinone => Menaquinol. Menaquinone + H+ + NADH <=> Menaquinol + NAD+ (R02964, EC 1.6.5.2). Catalysed by NAD(P)H dehydrogenase (quinone): sS8_1809.
NAD+ => NADP+. ATP + NAD+ <=> ADP + NADP+ (R00104, EC 2.7.1.23). Catalysed by NAD+ kinase: sS8_2731.
Dihydrofolate <=> Folate. Dihydrofolate + NAD+ <=> Folate + NADH + H+ (R02235, EC 1.5.1.3). Catalysed by dihydrofolate reductase: sS8_3765.
Folate => Tetrahydrofolate. Tetrahydrofolate + 2 NAD+ <=> Folate + 2 NADH + 2 H+ (R00937, EC 1.5.1.3). Catalysed by dihydrofolate reductase: sS8_3765.
Tetrahydrofolate <=> THF-L-glutamate. ATP + Tetrahydrofolate + L-Glutamate <=> ADP + Orthophosphate + THF-L-glutamate (R00942, EC 6.3.2.17). Catalysed by dihydrofolate synthase / folylpolyglutamate synthase: sS8_1034.
Folate => Tetrahydrofolate. Tetrahydrofolate + 2 NADP+ <=> Folate + 2 NADPH + 2 H+ (R00940, EC 1.5.1.3). Catalysed by dihydrofolate reductase: sS8_3765.
Dihydrofolate <=> Folate. Dihydrofolate + NADP+ <=> Folate + NADPH + H+ (R02236, EC 1.5.1.3). Catalysed by dihydrofolate reductase: sS8_3765.
UDP-glucuronate <=> UDP-D-galacturonate (R01385, EC 5.1.3.6). Catalysed by UDP-glucuronate 4-epimerase: sS8_2343.
4-Amino-5-hydroxymethyl-2-methylpyrimidine => 4-Amino-2-methyl-5-(phosphooxymethyl)pyrimidine. ATP + 4-Amino-5-hydroxymethyl-2-methylpyrimidine <=> ADP + 4-Amino-2-methyl-5-(phosphooxymethyl)pyrimidine (R03471, EC 2.7.1.49). Catalysed by hydroxymethylpyrimidine/phosphomethylpyrimidine kinase: sS8_4445.
Enzyme N6-(dihydrolipoyl)lysine <=> Enzyme N6-(lipoyl)lysine. Enzyme N6-(dihydrolipoyl)lysine + NAD+ <=> Enzyme N6-(lipoyl)lysine + NADH + H+ (R07618, EC 1.8.1.4). Catalysed by dihydrolipoyl dehydrogenase: sS8_5310.
Cob(I)alamin => Cobamide coenzyme. ATP + Cob(I)alamin <=> Triphosphate + Cobamide coenzyme (R01492, EC 2.5.1.17). Catalysed by cob(I)alamin adenosyltransferase: sS8_2234; cob(I)alamin adenosyltransferase: sS8_1636.
Biopterin => Tetrahydrobiopterin. Tetrahydrobiopterin + 2 NADP+ <=> Biopterin + 2 NADPH + 2 H+ (R01812, EC 1.5.1.33). Catalysed by pteridine reductase: sS8_4691.
3-(4-Hydroxyphenyl)pyruvate => Homogentisate. 3-(4-Hydroxyphenyl)pyruvate + Oxygen <=> Homogentisate + CO2 (R02521, EC 1.13.11.27). Catalysed by 4-hydroxyphenylpyruvate dioxygenase: sS8_0053.
5,6,7,8-Tetrahydromethanopterin => Tetrahydrosarcinapterin. ATP + 5,6,7,8-Tetrahydromethanopterin + L-Glutamate <=> ADP + Orthophosphate + Tetrahydrosarcinapterin (R09594, EC 6.3.2.33). Catalysed by tetrahydromethanopterin:alpha-L-glutamate ligase: sS8_3393.
L-Cysteine => [Enzyme]-S-sulfanylcysteine. [Enzyme]-cysteine + L-Cysteine <=> [Enzyme]-S-sulfanylcysteine + L-Alanine (R07460, EC 2.8.1.7). Catalysed by cysteine desulfurase: sS8_3216, sS8_3438, sS8_5435, sS8_5518.
Reduced FMN => Dimethylbenzimidazole. Reduced FMN + Oxygen <=> Dimethylbenzimidazole + D-Erythrose 4-phosphate + H2O (R09083, EC 1.13.11.79). Catalysed by 5,6-dimethylbenzimidazole synthase: sS8_1635.
Biopterin => 7,8-Dihydrobiopterin. 7,8-Dihydrobiopterin + NADP+ <=> Biopterin + NADPH + H+ (R12644, EC 1.5.1.33). Catalysed by pteridine reductase: sS8_4691.
7,8-Dihydrobiopterin => Tetrahydrobiopterin. Tetrahydrobiopterin + NADP+ <=> 7,8-Dihydrobiopterin + NADPH + H+ (R11765, EC 1.5.1.3, 1.5.1.33). Catalysed by dihydrofolate reductase: sS8_3765; pteridine reductase: sS8_4691.
THF-polyglutamate <=> THF-polyglutamate. ATP + THF-polyglutamate(n) + L-Glutamate <=> ADP + Orthophosphate + THF-polyglutamate(n+1) (R04241, EC 6.3.2.17). Catalysed by dihydrofolate synthase / folylpolyglutamate synthase: sS8_1034.

The pathway described above: Biosynthesis of cofactors - Methylocaldum marinum
KEGG pathway mmai01240

[Modules complete in this genome]
Tetrahydrofolate biosynthesis, GTP => THF (M00126)
Adenine ribonucleotide biosynthesis, IMP => ADP,ATP (M00049)
Pyrimidine ribonucleotide biosynthesis, UMP => UDP/UTP,CDP/CTP (M00052)
C1-unit interconversion, prokaryotes (M00140)
Glutathione biosynthesis, glutamate => glutathione (M00118)
Pantothenate biosynthesis, valine/L-aspartate => pantothenate (M00119)
Coenzyme A biosynthesis, pantothenate => CoA (M00120)
Heme biosynthesis, plants and bacteria, glutamate => heme (M00121)
Cobalamin biosynthesis, cobyrinate a,c-diamide => cobalamin (M00122)
Biotin biosynthesis, pimeloyl-ACP/CoA => biotin (M00123)
Pimeloyl-ACP biosynthesis, BioC-BioH pathway, malonyl-ACP => pimeloyl-ACP (M00572)
Lipoic acid biosynthesis, plants and bacteria, octanoyl-ACP => dihydrolipoyl-E2/H (M00881)
